One subsystem of 1A01 (sirno/niche_expansion_data), a genome-scale metabolic model of an organism or community that the file does not name: 23 reactions and 23 genes.
The model file names no subsystems; reactions are grouped by the subsystem or pathway that their identifiers have in BiGG, VMH, KEGG or MetaCyc, so a group may be only a fragment of its pathway.

reaction | equation | compartment | EC | gene rule | PMID
Aspartate carbamoyltransferase | L-Aspartate + Carbamoyl phosphate => N-Carbamoyl-L-aspartate + H+ + Phosphate | cytosol | 2.1.3.2 | SEED_fig_666_1450_peg_226 or (SEED_fig_666_1450_peg_226 and SEED_fig_666_1450_peg_46) | -
Dihydroorotase | (S)-Dihydroorotate + H2O <=> N-Carbamoyl-L-aspartate + H+ | cytosol | 3.5.2.3 | SEED_fig_666_1450_peg_3394 | -
CTP synthase (glutamine) | ATP + L-Glutamine + H2O + UTP => ADP + CTP + L-Glutamate + 2 H+ + Phosphate | cytosol | 6.3.4.2 | SEED_fig_666_1450_peg_2029 | -
Dihydoorotic acid dehydrogenase (quinone8) | (S)-Dihydroorotate + Ubiquinone-8 => Orotate + Ubiquinol-8 | cytosol | - | SEED_fig_666_1450_peg_1325 | -
Orotate phosphoribosyltransferase | Orotidine 5'-phosphate + Diphosphate <=> Orotate + 5-Phospho-alpha-D-ribose 1-diphosphate | cytosol | 2.4.2.10 | SEED_fig_666_1450_peg_1054 | -
Glutamine phosphoribosyldiphosphate amidotransferase | L-Glutamine + H2O + 5-Phospho-alpha-D-ribose 1-diphosphate => L-Glutamate + Diphosphate + 5-Phospho-beta-D-ribosylamine | cytosol | 2.4.2.14 | SEED_fig_666_1450_peg_2441 | -
Phosphoribosylglycinamide synthase | ATP + Glycine + 5-Phospho-beta-D-ribosylamine <=> ADP + N1-(5-Phospho-D-ribosyl)glycinamide + H+ + Phosphate | cytosol | 6.3.4.13 | SEED_fig_666_1450_peg_24 | -
Phosphoribosylglycinamide formyltransferase | 10-Formyltetrahydrofolate + N1-(5-Phospho-D-ribosyl)glycinamide <=> N2-Formyl-N1-(5-phospho-D-ribosyl)glycinamide + H+ + 5,6,7,8-Tetrahydrofolate | cytosol | 2.1.2.2 | SEED_fig_666_1450_peg_2317 | -
Phosphoribosylformylglycinamidine synthase | ATP + N2-Formyl-N1-(5-phospho-D-ribosyl)glycinamide + L-Glutamine + H2O => ADP + 2-(Formamido)-N1-(5-phospho-D-ribosyl)acetamidine + L-Glutamate + H+ + Phosphate | cytosol | 6.3.5.3 | SEED_fig_666_1450_peg_895 | -
Phosphoribosylaminoimidazole synthase | ATP + 2-(Formamido)-N1-(5-phospho-D-ribosyl)acetamidine => ADP + 5-amino-1-(5-phospho-D-ribosyl)imidazole + 2 H+ + Phosphate | cytosol | 6.3.3.1 | SEED_fig_666_1450_peg_2318 | -
Phosphoribosylaminoimidazolecarboxamide formyltransferase | 10-Formyltetrahydrofolate + 5-Amino-1-(5-Phospho-D-ribosyl)imidazole-4-carboxamide <=> 5-Formamido-1-(5-phospho-D-ribosyl)imidazole-4-carboxamide + 5,6,7,8-Tetrahydrofolate | cytosol | 2.1.2.3 | SEED_fig_666_1450_peg_25 | -
IMP cyclohydrolase | H2O + IMP <=> 5-Formamido-1-(5-phospho-D-ribosyl)imidazole-4-carboxamide | cytosol | 3.5.4.10 | SEED_fig_666_1450_peg_25 | -
GAR transformylase-T | ATP + Formate + N1-(5-Phospho-D-ribosyl)glycinamide => ADP + N2-Formyl-N1-(5-phospho-D-ribosyl)glycinamide + H+ + Phosphate | cytosol | 2.1.2.- | SEED_fig_666_1450_peg_429 | -
Dihydroorotic acid (menaquinone-8) | (S)-Dihydroorotate + Menaquinone 8 => Menaquinol 8 + Orotate | cytosol | - | SEED_fig_666_1450_peg_1325 | -
Dihydoorotic acid dehydrogenase  irreversible | (S)-Dihydroorotate + O2 => Hydrogen peroxide + Orotate | cytosol | 1.3.99.11 | SEED_fig_666_1450_peg_4597 | -
Orotidine-5'-phosphate decarboxylase | H+ + Orotidine 5'-phosphate => CO2 + UMP | cytosol | 4.1.1.23 | SEED_fig_666_1450_peg_4424 | -
Phosphoribosylaminoimidazolesuccinocarboxamide synthase | 5-amino-1-(5-phospho-D-ribosyl)imidazole-4-carboxylate + L-Aspartate + ATP => (S)-2-[5-Amino-1-(5-phospho-D-ribosyl)imidazole-4-carboxamido]succinate + ADP + H+ + Phosphate | cytosol | 6.3.2.6 | SEED_fig_666_1450_peg_2825 | -
Adenylosuccinate lyase | (S)-2-[5-Amino-1-(5-phospho-D-ribosyl)imidazole-4-carboxamido]succinate <=> 5-Amino-1-(5-Phospho-D-ribosyl)imidazole-4-carboxamide + Fumarate | cytosol | 4.3.2.2 | SEED_fig_666_1450_peg_4443 | -
Adenylsuccinate lyase | N6-(1,2-Dicarboxyethyl)-AMP <=> AMP + Fumarate | cytosol | 4.3.2.2 | SEED_fig_666_1450_peg_4443 | -
Adenylosuccinate synthase | L-Aspartate + GTP + IMP => N6-(1,2-Dicarboxyethyl)-AMP + GDP + 2 H+ + Phosphate | cytosol | 6.3.4.4 | SEED_fig_666_1450_peg_4577 or SEED_fig_666_1450_peg_543 | -
GMP reductase | GMP + 2 H+ + NADPH => IMP + NADP+ + Ammonium | cytosol | 1.7.1.7 | SEED_fig_666_1450_peg_3283 | -
IMP dehydrogenase | H2O + IMP + NAD+ => H+ + NADH + Xanthosine 5'-phosphate | cytosol | 1.1.1.205 | SEED_fig_666_1450_peg_2885 or SEED_fig_666_1450_peg_848 | -
GMP synthase | ATP + L-Glutamine + H2O + Xanthosine 5'-phosphate => AMP + L-Glutamate + GMP + 2 H+ + Diphosphate | cytosol | 6.3.5.2 | SEED_fig_666_1450_peg_849 | -

Subsystem: Purine and Pyrimidine Biosynthesis